blankName (saracardoso/Metabolic_Models): Omega-6 fatty acid metabolism
Organism: Homo sapiens
39 reactions and 38 genes.

- H+ + linoleoyl-CoA + NADPH + O2 → gamma-linolenoyl-CoA + 2 H2O + NADP+ in the cytosol. MAR02368 (EC 1.14.19.3), encoded by FADS2 or FADS1 or FADS3. Closed in the default model.
- gamma-linolenoyl-CoA + H+ + malonyl-CoA → 3-oxo-dihomo-gamma-linolenoyl-CoA + CO2 + CoA in the cytosol. MAR02371 (EC 2.3.1.199), encoded by ELOVL5 or ELOVL1 or ELOVL4 or ELOVL3 or ELOVL7 or ELOVL6 or ELOVL2. PMID 10970790, 10970790.
- 3-oxo-dihomo-gamma-linolenoyl-CoA + H+ + NADPH → 3(S)-hydroxy-dihomo-gamma-linolenoyl-CoA + NADP+ in the cytosol. MAR02374, no gene assigned.
- 3(S)-hydroxy-dihomo-gamma-linolenoyl-CoA → H2O + trans-2-cis,cis,cis-8,11,14-eicosatetraenoyl-CoA in the cytosol. MAR02376, no gene assigned.
- H+ + NADPH + trans-2-cis,cis,cis-8,11,14-eicosatetraenoyl-CoA → dihomo-gamma-linolenoyl-CoA + NADP+ in the cytosol. MAR02378 (EC 1.3.1.93), encoded by TECR or TECRL. PMID 10970790, 10970790.
- dihomo-gamma-linolenoyl-CoA + H+ + NADPH + O2 → arachidonyl-CoA + 2 H2O + NADP+ in the cytosol. MAR02380 (EC 1.14.19.-), encoded by FADS2 or FADS1 or FADS3. Closed in the default model.
- arachidonyl-CoA + H+ + malonyl-CoA → 3-oxo-docosa-7,10,13,16-all-cis-tetraenoyl-CoA + CO2 + CoA in the cytosol. MAR02383 (EC 2.3.1.199), encoded by ELOVL5 or ELOVL1 or ELOVL4 or ELOVL3 or ELOVL7 or ELOVL6 or ELOVL2. PMID 10970790, 10970790.
- 3-oxo-docosa-7,10,13,16-all-cis-tetraenoyl-CoA + H+ + NADPH → 3(S)-hydroxy-docosa-7,10,13,16-all-cis-tetraenoyl-CoA + NADP+ in the cytosol. MAR02387 (EC 1.1.1.330), encoded by HSD17B12. PMID 10970790, 10970790.
- 3(S)-hydroxy-docosa-7,10,13,16-all-cis-tetraenoyl-CoA → (2E,7Z,10Z,13Z,16Z)-docosapentaenoyl-CoA + H2O in the cytosol. MAR02389 (EC 4.2.1.134), encoded by HACD3 or HIGD2A or HACD1 or HACD4 or HACD2. PMID 10970790, 10970790.
- (2E,7Z,10Z,13Z,16Z)-docosapentaenoyl-CoA + H+ + NADPH → (7Z,10Z,13Z,16Z)-docosatetraenoyl-CoA + NADP+ in the cytosol. MAR02391, no gene assigned.
- (7Z,10Z,13Z,16Z)-docosatetraenoyl-CoA + H+ + NADPH + O2 → (4Z,7Z,10Z,13Z,16Z)-docosapentaenoyl-CoA + 2 H2O + NADP+ in the cytosol. MAR02393, no gene assigned. Closed in the default model.
- (7Z,10Z,13Z,16Z)-docosatetraenoyl-CoA + H+ + malonyl-CoA → 3-oxo-tetracosa-9,12,15,18-all-cis-tetraenoyl-CoA + CO2 + CoA in the cytosol. MAR02395 (EC 2.3.1.199), encoded by ELOVL5 or ELOVL1 or ELOVL4 or ELOVL3 or ELOVL7 or ELOVL6 or ELOVL2.
- 3-oxo-tetracosa-9,12,15,18-all-cis-tetraenoyl-CoA + H+ + NADPH → 3(S)-hydroxy-tetracosa-12,15,18,21-all-cis-tetraenoyl-CoA + NADP+ in the cytosol. MAR02397 (EC 1.1.1.330), encoded by HSD17B12. PMID 10970790, 10970790.
- 3(S)-hydroxy-tetracosa-12,15,18,21-all-cis-tetraenoyl-CoA → 2-trans-9,12,15,18-all-cis-tetracosapentaenoyl-CoA + H2O in the cytosol. MAR02399 (EC 4.2.1.134), encoded by HACD3 or HIGD2A or HACD1 or HACD4 or HACD2. PMID 10970790, 10970790.
- 2-trans-9,12,15,18-all-cis-tetracosapentaenoyl-CoA + H+ + NADPH → (9Z,12Z,15Z,18Z)-tetracosatetraenoyl-CoA + NADP+ in the cytosol. MAR02401 (EC 1.3.1.93), encoded by TECR or TECRL. PMID 10970790, 10970790.
- (9Z,12Z,15Z,18Z)-tetracosatetraenoyl-CoA + H+ + NADPH + O2 → (6Z,9Z,12Z,15Z,18Z)-tetracosapentaenoyl-CoA + 2 H2O + NADP+ in the cytosol. MAR02403, no gene assigned. Closed in the default model.
- dihomo-gamma-linolenoyl-CoA + H+ + malonyl-CoA → 3-oxo-docosa-cis,cis,cis-10,13,16-trienoyl-CoA + CO2 + CoA in the cytosol. MAR02415 (EC 2.3.1.199), encoded by ELOVL5 or ELOVL1 or ELOVL4 or ELOVL3 or ELOVL7 or ELOVL6 or ELOVL2. PMID 10970790, 10970790.
- 3-oxo-docosa-cis,cis,cis-10,13,16-trienoyl-CoA + H+ + NADPH → 3(S)-hydroxy-10,13,16-all-cis-docosatrienoyl-CoA + NADP+ in the cytosol. MAR02417 (EC 1.1.1.330), encoded by HSD17B12. PMID 10970790, 10970790.
- 3(S)-hydroxy-10,13,16-all-cis-docosatrienoyl-CoA → H2O + trans,cis,cis,cis-2,10,13,16-docosatetraenoyl-CoA in the cytosol. MAR02419 (EC 4.2.1.134), encoded by HACD3 or HIGD2A or HACD1 or HACD4 or HACD2. PMID 10970790, 10970790.
- H+ + NADPH + trans,cis,cis,cis-2,10,13,16-docosatetraenoyl-CoA → 10,13,16-docosatrienoyl-CoA + NADP+ in the cytosol. MAR02421 (EC 1.3.1.93), encoded by TECR or TECRL. PMID 10970790, 10970790.
- (6Z,9Z,12Z,15Z,18Z)-tetracosapentaenoyl-CoA + O2 → H2O2 + trans-2-all-cis-6,9,12,15,18-tetracosahexaenoyl-CoA in the peroxisome. MAR02408 (EC 1.3.3.6), encoded by ACOX3 or ACOX1. PMID 11734209, 11734209. Closed in the default model.
- H2O + trans-2-all-cis-6,9,12,15,18-tetracosahexaenoyl-CoA → 3(S)-hydroxy-tetracosa-6,9,12,15,18-all-cis-pentaenoyl-CoA in the peroxisome. MAR02409 (EC 4.2.1.17), encoded by HADHA and EHHADH and ECI1 and ECI2. PMID 11734209, 11734209. Closed in the default model.
- 3(S)-hydroxy-tetracosa-6,9,12,15,18-all-cis-pentaenoyl-CoA + NAD+ → 3-oxo-all-cis-6,9,12,15,18-tetracosapentaenoyl-CoA + H+ + NADH in the peroxisome. MAR02410 (EC 1.1.1.35, 1.1.1.211), encoded by ACAA1 and EHHADH and HSD17B4. PMID 11734209, 11734209. Closed in the default model.
- 3-oxo-all-cis-6,9,12,15,18-tetracosapentaenoyl-CoA + CoA → (4Z,7Z,10Z,13Z,16Z)-docosapentaenoyl-CoA + acetyl-CoA in the peroxisome. MAR02411 (EC 2.3.1.16), encoded by ACAA1 and MYO5B. PMID 11734209, 11734209. Closed in the default model.
- H+ + linoleoyl-CoA + malonyl-CoA → 3-oxoeicosa-cis,cis-11,14-dienoyl-CoA + CO2 + CoA in the cytosol. MAR02423 (EC 2.3.1.199), encoded by ELOVL5 or ELOVL1 or ELOVL4 or ELOVL3 or ELOVL7 or ELOVL6 or ELOVL2. PMID 10970790, 10970790.
- 3-oxoeicosa-cis,cis-11,14-dienoyl-CoA + H+ + NADPH → (3S)-hydroxy-eicosa-cis,cis-11,14-dienoyl-CoA + NADP+ in the cytosol. MAR02426 (EC 1.1.1.330), encoded by HSD17B12. PMID 10970790, 10970790.
- (3S)-hydroxy-eicosa-cis,cis-11,14-dienoyl-CoA → H2O + trans,cis,cis-2,11,14-eicosatrienoyl-CoA in the cytosol. MAR02428 (EC 4.2.1.134), encoded by HACD3 or HIGD2A or HACD1 or HACD4 or HACD2. PMID 10970790, 10970790.
- H+ + NADPH + trans,cis,cis-2,11,14-eicosatrienoyl-CoA → (11Z,14Z)-eicosadienoyl-CoA + NADP+ in the cytosol. MAR02430 (EC 1.3.1.93), encoded by TECR or TECRL. PMID 10970790, 10970790.
- (11Z,14Z)-eicosadienoyl-CoA + H+ + malonyl-CoA → 3-oxodocasa-cis,cis-13,16-dienoyl-CoA + CO2 + CoA in the cytosol. MAR02433 (EC 2.3.1.199), encoded by ELOVL5 or ELOVL1 or ELOVL4 or ELOVL3 or ELOVL7 or ELOVL6 or ELOVL2. PMID 10970790, 10970790.
- 3-oxodocasa-cis,cis-13,16-dienoyl-CoA + H+ + NADPH → (3S)-hydroxy-docasa-cis,cis-13,16-dienoyl-CoA + NADP+ in the cytosol. MAR02434 (EC 1.1.1.330), encoded by HSD17B12. PMID 10970790, 10970790.
- (3S)-hydroxy-docasa-cis,cis-13,16-dienoyl-CoA → H2O + trans,cis,cis-2,13,16-docasatrienoyl-CoA in the cytosol. MAR02435 (EC 4.2.1.134), encoded by HACD3 or HIGD2A or HACD1 or HACD4 or HACD2. PMID 10970790, 10970790.
- H+ + NADPH + trans,cis,cis-2,13,16-docasatrienoyl-CoA → (13Z,16Z)-docosadienoyl-CoA + NADP+ in the cytosol. MAR02436 (EC 1.3.1.93), encoded by TECR or TECRL. PMID 10970790, 10970790.
- FAD + gamma-linolenoyl-CoA → (2E,6Z,9Z,12Z)-octadecatetraenoyl-CoA + FADH2 in the mitochondria. MAR03452 (EC 1.3.8.7, 1.3.8.8, 1.3.8.9, 1.3.99.-), encoded by ACADVL or ACADL or ACADM or ACAD9. PMID 10407780, 7775433.
- (2E,6Z,9Z,12Z)-octadecatetraenoyl-CoA + H2O → 3(S)-hydroxy-(6Z,9Z,12Z)-octadecatrienoyl-CoA in the mitochondria. MAR03453 (EC 4.2.1.17), encoded by HADHA and EHHADH and ECHS1. PMID 10407780, 7775433.
- 3(S)-hydroxy-(6Z,9Z,12Z)-octadecatrienoyl-CoA + NAD+ ⇌ 3-oxo-(6Z,9Z,12Z)-octadecatrienoyl-CoA + H+ + NADH in the mitochondria. MAR03454 (EC 1.1.1.35, 1.1.1.211), encoded by HSD17B10 and HADHA and HADH. PMID 10407780, 7775433.
- (4Z,7Z,10Z)-hexadecatrienoyl-CoA + acetyl-CoA ⇌ 3-oxo-(6Z,9Z,12Z)-octadecatrienoyl-CoA + CoA in the mitochondria. MAR03455 (EC 2.3.1.16, 1.1.1.211), encoded by HADHA and HADHB and ACAA2. PMID 10407780, 7775433.
- (4Z,7Z,10Z)-hexadecatrienoyl-CoA + O2 → (2E,4Z,7Z,10Z)-hexadecatetraenoyl-CoA + H2O2 in the mitochondria. MAR03456 (EC 1.3.8.7, 1.3.8.8, 1.3.8.9, 1.3.99.-), encoded by ACADVL or ACADL or ACADM or ACAD9. PMID 10407780, 7775433.
- (2E,4Z,7Z,10Z)-hexadecatetraenoyl-CoA + H+ + NADPH ⇌ (3Z,7Z,10Z)-hexadecatrienoyl-CoA + NADP+ in the mitochondria. MAR03457 (EC 1.3.1.34), encoded by DECR1 or DECR2. PMID 10407780, 7775433.
- (3Z,7Z,10Z)-hexadecatrienoyl-CoA → trans,cis,cis-2,7,10-hexadecatrienoyl-CoA in the mitochondria. MAR03458 (EC 5.3.3.8), encoded by ECI1 or ECI2. PMID 10407780, 7775433.

Genes: FADS2, FADS1, FADS3, ELOVL5, ELOVL1, ELOVL4, ELOVL3, ELOVL7, ELOVL6, ELOVL2, TECR, TECRL, HSD17B12, HACD3, HIGD2A, HACD1, HACD4, HACD2, ACOX3, ACOX1, HADHA, EHHADH, ECI1, ECI2, ACAA1, HSD17B4, MYO5B, ACADVL, ACADL, ACADM, ACAD9, ECHS1, HSD17B10, HADH, HADHB, ACAA2, DECR1, DECR2